Nucleotides in an organism or community that the file does not name
Subsystem of I2R16 (sirno/misosoup), a genome-scale metabolic model of an organism or community that the file does not name. It holds 3 reactions and 3 genes.
The model file names no subsystems; reactions are grouped by the subsystem or pathway that their identifiers have in BiGG, VMH, KEGG or MetaCyc, so a group may be only a fragment of its pathway.

1. Adenylate kinase (CPK1)
   CMP + CTP <-> 2 CDP  (cytosol)
   Genes: SEED_fig_6666666_304747_peg_1235

2. Adenylate kinase (CYTK2_1)
   CTP + DCMP <-> CDP + DCDP  (cytosol)
   Genes: SEED_fig_6666666_304747_peg_1235

3. Sulfate adenylyltransferase (SADT), EC 2.7.7.4
   ATP + H+ + Sulfate -> Adenosine 5'-phosphosulfate + Diphosphate  (cytosol)
   Genes: SEED_fig_6666666_304747_peg_2721 and SEED_fig_6666666_304747_peg_2722